GCF_001423465 (apachecolab/GEM-Generation-Pipeline): Secondary transporters
Organism: an organism or community that the file does not name
4 reactions and 2 genes.
The model file names no subsystems; reactions are grouped by the subsystem or pathway that their identifiers have in BiGG, VMH, KEGG or MetaCyc, so a group may be only a fragment of its pathway.

reaction | equation | compartment | EC | gene rule | PMID
Chorismate transport inout via proton symport | Chorismate [extracellular space] + H+ [extracellular space] => Chorismate [cytosol] + H+ [cytosol] | several | - | - | -
2-dehydro-3-deoxy-D-gluconate transport via proton symport, reversible | 2-Dehydro-3-deoxy-D-gluconate [extracellular space] + H+ [extracellular space] => 2-Dehydro-3-deoxy-D-gluconate [cytosol] + H+ [cytosol] | several | - | - | -
GALt2_3 | Beta D-Galactose [extracellular space] + H+ [extracellular space] => Beta D-Galactose [cytosol] + H+ [cytosol] | several | - | - | -
Major Facilitator(MFS) TCDB:2.A.1.14.6 | Sodium [extracellular space] + Phosphate [extracellular space] => Sodium [cytosol] + Phosphate [cytosol] | several | - | WP_043192144.1 or WP_056843154.1 | -